1196181.4 (emmamglass/PATHGENN): Nitrotoluene degradation
Organism: Listeria monocytogenes serotype 1/2a str. 04-5457
3 reactions and 1 gene.
The model file names no subsystems; reactions are grouped by the subsystem or pathway that their identifiers have in BiGG, VMH, KEGG or MetaCyc, so a group may be only a fragment of its pathway.
The model names genes by KEGG entries, such as bbro:BAU06_06350. These are probably homologs, not this organism's own genes.

1. rxn07804 (rxn07804_c), EC 1.-.-.-
   Trinitrotoluene + 2 NADPH + 2 H+ <-> 4-Hydroxylamino-2,6-dinitrotoluene + H2O + 2 NADP  (cytosol)
   Genes: bbro:BAU06_06350

2. rxn07807 (rxn07807_c), EC 1.-.-.-
   2 NADH + 2 H+ + Trinitrotoluene <-> H2O + 2 NAD + 4-Hydroxylamino-2,6-dinitrotoluene  (cytosol)
   Genes: bbro:BAU06_06350

3. rxn07832 (rxn07832_c), EC 1.-.-.-
   2 NADH + 2 H+ + Trinitrotoluene <-> 2-Hydroxylamino-4,6-dinitrotoluene + H2O + 2 NAD  (cytosol)
   Genes: bbro:BAU06_06350